One subsystem of Path2Models BMID000000142059, a genome-scale metabolic model of Pseudomonas putida ND6: 6 reactions and 4 genes.
The model assigns no subsystems; reactions are grouped by the KEGG pathway of their KEGG reaction, so a group may be only a fragment of its pathway. Arrows are two-way because the pipeline did not curate directions.

1. D-glyceraldehyde-3-phosphate aldose-ketose-isomerase, EC 5.3.1.1
   glycerone phosphate <-> D-glyceraldehyde 3-phosphate  (intracellular)
   Genes: YSA_03395
   KEGG R01015

2. 1D-myo-Inositol 3-phosphate phosphohydrolase, EC 3.1.3.25
   H2O + 1D-myo-inositol 3-phosphate(2-) <-> myo-inositol + phosphate  (intracellular)
   Genes: YSA_06765
   KEGG R01187

3. 1D-myo-Inositol 4-phosphate phosphohydrolase, EC 3.1.3.25
   H2O + 1D-myo-inositol 4-phosphate(2-) <-> myo-inositol + phosphate  (intracellular)
   Genes: YSA_06765
   KEGG R01186

4. 1D-myo-Inositol 1-phosphate phosphohydrolase, EC 3.1.3.25
   H2O + 1D-myo-inositol 1-phosphate(2-) <-> myo-inositol + phosphate  (intracellular)
   Genes: YSA_06765
   KEGG R01185

5. 3-Oxopropanoate:NAD+ oxidoreductase (decarboxylating, CoA-acetylating), EC 1.2.1.-, 1.2.1.18, 1.2.1.27
   CoA + 3-oxopropanoate + NAD(+) <-> NADH(2-) + CO(2) + acetyl-CoA(4-)  (intracellular)
   Genes: YSA_03271 or YSA_06220
   KEGG R00705

6. 3-Oxopropanoate:NADP+ oxidoreductase (decarboxylating, CoA-acetylating), EC 1.2.1.-, 1.2.1.18
   CO(2) + acetyl-CoA(4-) + NADPH <-> CoA + 3-oxopropanoate + NADP(+)  (intracellular)
   Genes: YSA_03271 or YSA_06220
   KEGG R00706

Subsystem: Inositol phosphate metabolism